Purine metabolism in Homo sapiens (part 3 of 3)
Subsystem of ecModel (SysBioChalmers/EnzymeConstrained_humanModels), a genome-scale metabolic model of Homo sapiens. It holds 597 reactions and 141 genes.

reaction | equation | compartment | EC | gene rule | PMID
(No3) | 3.5476e-07 prot_Q9Y3D8 [extracellular] + pmet_HMR_4480 [cytosol] => ATP [cytosol] + dAMP [cytosol] | several | - | AK6 | -
(No4) | pmet_HMR_4480 [cytosol] + 12.8601 prot_O15254 [extracellular] => ATP [cytosol] + dAMP [cytosol] | several | - | ACOX3 | -
(No5) | 3.5476e-07 prot_P00568 [extracellular] + pmet_HMR_4480 [cytosol] => ATP [cytosol] + dAMP [cytosol] | several | - | AK1 | -
(No6) | 1.4468e-05 prot_P11310 [extracellular] + pmet_HMR_4480 [cytosol] => ATP [cytosol] + dAMP [cytosol] | several | - | ACADM | -
(No7) | 3.5476e-07 prot_Q96M32 [extracellular] + pmet_HMR_4480 [cytosol] => ATP [cytosol] + dAMP [cytosol] | several | - | AK7 | -
(No8) | 2.3742e-06 prot_Q9UIJ7 [extracellular] + pmet_HMR_4480 [cytosol] => ATP [cytosol] + dAMP [cytosol] | several | - | AK3 | -
(No9) | 2.8637e-08 prot_Q9UKU7 [extracellular] + pmet_HMR_4480 [cytosol] => ATP [cytosol] + dAMP [cytosol] | several | - | ACAD8 | -
(No10) | 3.5476e-07 prot_Q9Y6K8 [extracellular] + pmet_HMR_4480 [cytosol] => ATP [cytosol] + dAMP [cytosol] | several | - | AK5 | -
(No11) | 5.5556e-07 prot_Q5TCS8 [extracellular] + pmet_HMR_4480 [cytosol] => ATP [cytosol] + dAMP [cytosol] | several | - | AK9 | -
(No12) | 1.9841e-07 prot_P27144 [extracellular] + pmet_HMR_4480 [cytosol] => ATP [cytosol] + dAMP [cytosol] | several | - | AK4 | -
(No13) | 3.5476e-07 prot_Q96MA6 [extracellular] + pmet_HMR_4480 [cytosol] => ATP [cytosol] + dAMP [cytosol] | several | - | AK8 | -
(No14) | 2.8637e-08 prot_Q9H845 [extracellular] + pmet_HMR_4480 [cytosol] => ATP [cytosol] + dAMP [cytosol] | several | - | ACAD9 | -
(No2) | 2.7503e-06 prot_P19367 [extracellular] + pmet_HMR_4489 [cytosol] => dADP [cytosol] + fructose-6-phosphate [cytosol] + H+ [cytosol] | several | - | HK1 | -
(No3) | 2.7503e-06 prot_P52789 [extracellular] + pmet_HMR_4489 [cytosol] => dADP [cytosol] + fructose-6-phosphate [cytosol] + H+ [cytosol] | several | - | HK2 | -
(No4) | 2.7503e-06 prot_P52790 [extracellular] + pmet_HMR_4489 [cytosol] => dADP [cytosol] + fructose-6-phosphate [cytosol] + H+ [cytosol] | several | - | HK3 | -
(No2) | 2.3501e-07 prot_P30613 [extracellular] + pmet_HMR_4421 [cytosol] => dATP [cytosol] + pyruvate [cytosol] | several | - | PKLR | -
(No2) | 2.7503e-06 prot_P19367 [extracellular] + pmet_HMR_4487 [cytosol] => dADP [cytosol] + glucose-6-phosphate [cytosol] + H+ [cytosol] | several | - | HK1 | -
(No3) | 2.7503e-06 prot_P52789 [extracellular] + pmet_HMR_4487 [cytosol] => dADP [cytosol] + glucose-6-phosphate [cytosol] + H+ [cytosol] | several | - | HK2 | -
(No4) | 2.7503e-06 prot_P52790 [extracellular] + pmet_HMR_4487 [cytosol] => dADP [cytosol] + glucose-6-phosphate [cytosol] + H+ [cytosol] | several | - | HK3 | -
(No2) | pmet_HMR_4611 [cytosol] + 0.00095785 prot_P10599 [extracellular] => dATP [cytosol] + H2O [cytosol] + oxidized thioredoxin [cytosol] | several | - | TXN | -
(No3) | pmet_HMR_4611 [cytosol] + 0.00095785 prot_P23921 [extracellular] => dATP [cytosol] + H2O [cytosol] + oxidized thioredoxin [cytosol] | several | - | RRM1 | -
(No4) | pmet_HMR_4611 [cytosol] + 0.00095785 prot_P31350 [extracellular] => dATP [cytosol] + H2O [cytosol] + oxidized thioredoxin [cytosol] | several | - | RRM2 | -
(arm) | ADP + thioredoxin => pmet_HMR_4612 | cytosol | - | RRM2B or TXN or RRM1 or RRM2 | -
(No1) | 0.00095785 prot_Q7LG56 [extracellular] + pmet_HMR_4612 [cytosol] => dADP [cytosol] + H2O [cytosol] + oxidized thioredoxin [cytosol] | several | - | RRM2B | -
(No2) | 0.00095785 prot_P10599 [extracellular] + pmet_HMR_4612 [cytosol] => dADP [cytosol] + H2O [cytosol] + oxidized thioredoxin [cytosol] | several | - | TXN | -
(No3) | 0.00095785 prot_P23921 [extracellular] + pmet_HMR_4612 [cytosol] => dADP [cytosol] + H2O [cytosol] + oxidized thioredoxin [cytosol] | several | - | RRM1 | -
(No4) | 0.00095785 prot_P31350 [extracellular] + pmet_HMR_4612 [cytosol] => dADP [cytosol] + H2O [cytosol] + oxidized thioredoxin [cytosol] | several | - | RRM2 | -
(arm) | GTP + thioredoxin => pmet_HMR_4614 | cytosol | - | RRM2B or TXN or RRM1 or RRM2 | -
(No1) | 0.00095785 prot_Q7LG56 [extracellular] + pmet_HMR_4614 [cytosol] => dGTP [cytosol] + H2O [cytosol] + oxidized thioredoxin [cytosol] | several | - | RRM2B | -
(No2) | 0.00095785 prot_P10599 [extracellular] + pmet_HMR_4614 [cytosol] => dGTP [cytosol] + H2O [cytosol] + oxidized thioredoxin [cytosol] | several | - | TXN | -
(No3) | 0.00095785 prot_P23921 [extracellular] + pmet_HMR_4614 [cytosol] => dGTP [cytosol] + H2O [cytosol] + oxidized thioredoxin [cytosol] | several | - | RRM1 | -
(No4) | 0.00095785 prot_P31350 [extracellular] + pmet_HMR_4614 [cytosol] => dGTP [cytosol] + H2O [cytosol] + oxidized thioredoxin [cytosol] | several | - | RRM2 | -
(arm) | GDP + thioredoxin => pmet_HMR_4615 | cytosol | - | RRM2B or TXN or RRM1 or RRM2 | -
(No1) | 0.00095785 prot_Q7LG56 [extracellular] + pmet_HMR_4615 [cytosol] => dGDP [cytosol] + H2O [cytosol] + oxidized thioredoxin [cytosol] | several | - | RRM2B | -
(No2) | 0.00095785 prot_P10599 [extracellular] + pmet_HMR_4615 [cytosol] => dGDP [cytosol] + H2O [cytosol] + oxidized thioredoxin [cytosol] | several | - | TXN | -
(No3) | 0.00095785 prot_P23921 [extracellular] + pmet_HMR_4615 [cytosol] => dGDP [cytosol] + H2O [cytosol] + oxidized thioredoxin [cytosol] | several | - | RRM1 | -
(No4) | 0.00095785 prot_P31350 [extracellular] + pmet_HMR_4615 [cytosol] => dGDP [cytosol] + H2O [cytosol] + oxidized thioredoxin [cytosol] | several | - | RRM2 | -
(arm) | CTP + thioredoxin => pmet_HMR_4617 | cytosol | - | RRM2B or TXN or RRM1 or RRM2 | -
(No1) | 0.00095785 prot_Q7LG56 [extracellular] + pmet_HMR_4617 [cytosol] => dCTP [cytosol] + H2O [cytosol] + oxidized thioredoxin [cytosol] | several | - | RRM2B | -
(No2) | 0.00095785 prot_P10599 [extracellular] + pmet_HMR_4617 [cytosol] => dCTP [cytosol] + H2O [cytosol] + oxidized thioredoxin [cytosol] | several | - | TXN | -
(No3) | 0.00095785 prot_P23921 [extracellular] + pmet_HMR_4617 [cytosol] => dCTP [cytosol] + H2O [cytosol] + oxidized thioredoxin [cytosol] | several | - | RRM1 | -
(No4) | 0.00095785 prot_P31350 [extracellular] + pmet_HMR_4617 [cytosol] => dCTP [cytosol] + H2O [cytosol] + oxidized thioredoxin [cytosol] | several | - | RRM2 | -
(arm) | thioredoxin + UTP => pmet_HMR_4618 | cytosol | - | RRM2B or TXN or RRM1 or RRM2 | -
(No1) | 0.00095785 prot_Q7LG56 [extracellular] + pmet_HMR_4618 [cytosol] => dUTP [cytosol] + H2O [cytosol] + oxidized thioredoxin [cytosol] | several | - | RRM2B | -
(No2) | 0.00095785 prot_P10599 [extracellular] + pmet_HMR_4618 [cytosol] => dUTP [cytosol] + H2O [cytosol] + oxidized thioredoxin [cytosol] | several | - | TXN | -
(No3) | 0.00095785 prot_P23921 [extracellular] + pmet_HMR_4618 [cytosol] => dUTP [cytosol] + H2O [cytosol] + oxidized thioredoxin [cytosol] | several | - | RRM1 | -
(No4) | 0.00095785 prot_P31350 [extracellular] + pmet_HMR_4618 [cytosol] => dUTP [cytosol] + H2O [cytosol] + oxidized thioredoxin [cytosol] | several | - | RRM2 | -
(arm) | CDP + thioredoxin => pmet_HMR_4619 | cytosol | - | RRM2B or TXN or RRM1 or RRM2 | -
(No1) | 0.00095785 prot_Q7LG56 [extracellular] + pmet_HMR_4619 [cytosol] => dCDP [cytosol] + H2O [cytosol] + oxidized thioredoxin [cytosol] | several | - | RRM2B | -
(No2) | 0.00095785 prot_P10599 [extracellular] + pmet_HMR_4619 [cytosol] => dCDP [cytosol] + H2O [cytosol] + oxidized thioredoxin [cytosol] | several | - | TXN | -
(No3) | 0.00095785 prot_P23921 [extracellular] + pmet_HMR_4619 [cytosol] => dCDP [cytosol] + H2O [cytosol] + oxidized thioredoxin [cytosol] | several | - | RRM1 | -
(No4) | 0.00095785 prot_P31350 [extracellular] + pmet_HMR_4619 [cytosol] => dCDP [cytosol] + H2O [cytosol] + oxidized thioredoxin [cytosol] | several | - | RRM2 | -
(arm) | thioredoxin + UDP => pmet_HMR_4621 | cytosol | - | RRM2B or TXN or RRM1 or RRM2 | -
(No1) | 0.00095785 prot_Q7LG56 [extracellular] + pmet_HMR_4621 [cytosol] => dUDP [cytosol] + H2O [cytosol] + oxidized thioredoxin [cytosol] | several | - | RRM2B | -
(No2) | 0.00095785 prot_P10599 [extracellular] + pmet_HMR_4621 [cytosol] => dUDP [cytosol] + H2O [cytosol] + oxidized thioredoxin [cytosol] | several | - | TXN | -
(No3) | 0.00095785 prot_P23921 [extracellular] + pmet_HMR_4621 [cytosol] => dUDP [cytosol] + H2O [cytosol] + oxidized thioredoxin [cytosol] | several | - | RRM1 | -
(No4) | 0.00095785 prot_P31350 [extracellular] + pmet_HMR_4621 [cytosol] => dUDP [cytosol] + H2O [cytosol] + oxidized thioredoxin [cytosol] | several | - | RRM2 | -
(No1) | ATP [cytosol] + glutamine [cytosol] + H2O [cytosol] + N-formyl-GAR [cytosol] + 0.0055556 prot_O15067 [extracellular] => 5-phosphoribosylformylglycinamidine [cytosol] + ADP [cytosol] + glutamate [cytosol] + H+ [cytosol] + Pi [cytosol] | several | - | PFAS | -
(No1) | 5-phosphoribosylformylglycinamidine [cytosol] + ATP [cytosol] + 3.7037e-05 prot_P22102 [extracellular] => ADP [cytosol] + AIR [cytosol] + 2 H+ [cytosol] + Pi [cytosol] | several | - | GART | -
(reversible) (No1) | AIR [cytosol] + CO2 [cytosol] + 3.6075e-06 prot_P22234 [extracellular] => 5-phosphoribosyl-4-carboxy-5-aminoimidazole [cytosol] + H+ [cytosol] | several | - | PAICS | -
(No1) | 5-phosphoribosyl-4-carboxy-5-aminoimidazole [cytosol] + H+ [cytosol] + 6.9444e-06 prot_P22234 [extracellular] => AIR [cytosol] + CO2 [cytosol] | several | - | PAICS | -
(No1) | 5-phosphoribosyl-4-carboxy-5-aminoimidazole [cytosol] + aspartate [cytosol] + ATP [cytosol] + 6.9444e-06 prot_P22234 [extracellular] => ADP [cytosol] + H+ [cytosol] + Pi [cytosol] + SAICAR [cytosol] | several | - | PAICS | -
(arm) | GTP + uridine => pmet_HMR_5301 | cytosol | - | UCK1 or UCK2 or UCKL1 | -
(No1) | pmet_HMR_5301 [cytosol] + 8.6806e-05 prot_Q9HA47 [extracellular] => GDP [cytosol] + H+ [cytosol] + UMP [cytosol] | several | - | UCK1 | -
(No2) | pmet_HMR_5301 [cytosol] + 8.6806e-05 prot_Q9BZX2 [extracellular] => GDP [cytosol] + H+ [cytosol] + UMP [cytosol] | several | - | UCK2 | -
(No3) | pmet_HMR_5301 [cytosol] + 8.6806e-05 prot_Q9NWZ5 [extracellular] => GDP [cytosol] + H+ [cytosol] + UMP [cytosol] | several | - | UCKL1 | -
(arm) | ADP-ribose + H2O => pmet_HMR_7144 | cytosol | - | TRPM2 or NUDT5 or ADPRM or NUDT9 | -
(No1) | pmet_HMR_7144 [cytosol] + 7.9365e-06 prot_O94759 [extracellular] => AMP [cytosol] + 2 H+ [cytosol] + ribose-5-phosphate [cytosol] | several | - | TRPM2 | -
(No2) | pmet_HMR_7144 [cytosol] + 7.9365e-06 prot_Q9UKK9 [extracellular] => AMP [cytosol] + 2 H+ [cytosol] + ribose-5-phosphate [cytosol] | several | - | NUDT5 | -
(No3) | pmet_HMR_7144 [cytosol] + 7.9365e-06 prot_Q3LIE5 [extracellular] => AMP [cytosol] + 2 H+ [cytosol] + ribose-5-phosphate [cytosol] | several | - | ADPRM | -
(No4) | pmet_HMR_7144 [cytosol] + 7.9365e-06 prot_Q9BW91 [extracellular] => AMP [cytosol] + 2 H+ [cytosol] + ribose-5-phosphate [cytosol] | several | - | NUDT9 | -
(No1) | H2O [peroxisome] + hypoxanthine [peroxisome] + O2 [peroxisome] + 9.2593e-06 prot_P47989 [extracellular] => H2O2 [peroxisome] + xanthine [peroxisome] | several | - | XDH | -
(No1) | H2O [peroxisome] + NAD+ [peroxisome] + xanthine [peroxisome] + 1.5154e-05 prot_P47989 [extracellular] => H+ [peroxisome] + NADH [peroxisome] + urate [peroxisome] | several | - | XDH | -
(No1) | H2O [peroxisome] + O2 [peroxisome] + xanthine [peroxisome] + 1.5154e-05 prot_P47989 [extracellular] => H2O2 [peroxisome] + urate [peroxisome] | several | - | XDH | -
(arm) | ADP + GTP => pmet_HMR_4016 | cytosol | - | NME1-NME2 or NME3 or NME4 or NME5 or NME7 or NME6 or NME1 or NME2 | -
(No1) | pmet_HMR_4016 [cytosol] + 5.623e-06 prot_Q13232 [extracellular] => ATP [cytosol] + GDP [cytosol] | several | - | NME3 | -
(No2) | pmet_HMR_4016 [cytosol] + 5.623e-06 prot_O00746 [extracellular] => ATP [cytosol] + GDP [cytosol] | several | - | NME4 | -
(No3) | pmet_HMR_4016 [cytosol] + 5.623e-06 prot_P56597 [extracellular] => ATP [cytosol] + GDP [cytosol] | several | - | NME5 | -
(No4) | pmet_HMR_4016 [cytosol] + 5.623e-06 prot_Q9Y5B8 [extracellular] => ATP [cytosol] + GDP [cytosol] | several | - | NME7 | -
(No5) | pmet_HMR_4016 [cytosol] + 5.623e-06 prot_O75414 [extracellular] => ATP [cytosol] + GDP [cytosol] | several | - | NME6 | -
(No6) | pmet_HMR_4016 [cytosol] + 5.623e-06 prot_P15531 [extracellular] => ATP [cytosol] + GDP [cytosol] | several | - | NME1 | -
(No7) | pmet_HMR_4016 [cytosol] + 5.623e-06 prot_P22392 [extracellular] => ATP [cytosol] + GDP [cytosol] | several | - | NME2 | -
(arm) | ADP + GTP => pmet_HMR_4018 | mitochondria | - | NME1-NME2 or NME3 or NME4 or NME5 or NME7 or NME6 or NME1 or NME2 | -
(No1) | 5.623e-06 prot_Q13232 [extracellular] + pmet_HMR_4018 [mitochondria] => ATP [mitochondria] + GDP [mitochondria] | several | - | NME3 | -
(No2) | 5.623e-06 prot_O00746 [extracellular] + pmet_HMR_4018 [mitochondria] => ATP [mitochondria] + GDP [mitochondria] | several | - | NME4 | -
(No3) | 5.623e-06 prot_P56597 [extracellular] + pmet_HMR_4018 [mitochondria] => ATP [mitochondria] + GDP [mitochondria] | several | - | NME5 | -
(No4) | 5.623e-06 prot_Q9Y5B8 [extracellular] + pmet_HMR_4018 [mitochondria] => ATP [mitochondria] + GDP [mitochondria] | several | - | NME7 | -
(No5) | 5.623e-06 prot_O75414 [extracellular] + pmet_HMR_4018 [mitochondria] => ATP [mitochondria] + GDP [mitochondria] | several | - | NME6 | -
(No6) | 5.623e-06 prot_P15531 [extracellular] + pmet_HMR_4018 [mitochondria] => ATP [mitochondria] + GDP [mitochondria] | several | - | NME1 | -
(No7) | 5.623e-06 prot_P22392 [extracellular] + pmet_HMR_4018 [mitochondria] => ATP [mitochondria] + GDP [mitochondria] | several | - | NME2 | -
(arm) | ADP + dATP => pmet_HMR_4420 | mitochondria | - | NME1-NME2 or NME3 or NME4 or NME5 or NME7 or NME6 or NME1 or NME2 | -
(No1) | 1.9841e-07 prot_Q13232 [extracellular] + pmet_HMR_4420 [mitochondria] => ATP [mitochondria] + dADP [mitochondria] | several | - | NME3 | -
(No2) | 1.9841e-07 prot_O00746 [extracellular] + pmet_HMR_4420 [mitochondria] => ATP [mitochondria] + dADP [mitochondria] | several | - | NME4 | -
(No3) | 1.9841e-07 prot_P56597 [extracellular] + pmet_HMR_4420 [mitochondria] => ATP [mitochondria] + dADP [mitochondria] | several | - | NME5 | -
(No4) | 1.9841e-07 prot_Q9Y5B8 [extracellular] + pmet_HMR_4420 [mitochondria] => ATP [mitochondria] + dADP [mitochondria] | several | - | NME7 | -
(No5) | 1.9841e-07 prot_O75414 [extracellular] + pmet_HMR_4420 [mitochondria] => ATP [mitochondria] + dADP [mitochondria] | several | - | NME6 | -
(No6) | 1.9841e-07 prot_P15531 [extracellular] + pmet_HMR_4420 [mitochondria] => ATP [mitochondria] + dADP [mitochondria] | several | - | NME1 | -
(No7) | 1.9841e-07 prot_P22392 [extracellular] + pmet_HMR_4420 [mitochondria] => ATP [mitochondria] + dADP [mitochondria] | several | - | NME2 | -
(arm) | ADP + dGTP => pmet_HMR_4572 | mitochondria | - | NME1-NME2 or NME3 or NME4 or NME5 or NME7 or NME6 or NME1 or NME2 | -
(No1) | 1.9841e-07 prot_Q13232 [extracellular] + pmet_HMR_4572 [mitochondria] => ATP [mitochondria] + dGDP [mitochondria] | several | - | NME3 | -
(No2) | 1.9841e-07 prot_O00746 [extracellular] + pmet_HMR_4572 [mitochondria] => ATP [mitochondria] + dGDP [mitochondria] | several | - | NME4 | -
(No3) | 1.9841e-07 prot_P56597 [extracellular] + pmet_HMR_4572 [mitochondria] => ATP [mitochondria] + dGDP [mitochondria] | several | - | NME5 | -
(No4) | 1.9841e-07 prot_Q9Y5B8 [extracellular] + pmet_HMR_4572 [mitochondria] => ATP [mitochondria] + dGDP [mitochondria] | several | - | NME7 | -
(No5) | 1.9841e-07 prot_O75414 [extracellular] + pmet_HMR_4572 [mitochondria] => ATP [mitochondria] + dGDP [mitochondria] | several | - | NME6 | -
(No6) | 1.9841e-07 prot_P15531 [extracellular] + pmet_HMR_4572 [mitochondria] => ATP [mitochondria] + dGDP [mitochondria] | several | - | NME1 | -
(No7) | 1.9841e-07 prot_P22392 [extracellular] + pmet_HMR_4572 [mitochondria] => ATP [mitochondria] + dGDP [mitochondria] | several | - | NME2 | -
(reversible) (arm) | AMP + ATP => pmet_HMR_4002_REV | cytosol | - | AK2 or AK6 or AK1 or AK7 or AK3 or AK5 or AK9 or AK4 or AK8 or TAF9 or ENSG00000276463 or ENSG00000279247 | -
(reversible) (No1) | 3.1584e-07 prot_P54819 [extracellular] + pmet_HMR_4002_REV [cytosol] => 2 ADP [cytosol] | several | - | AK2 | -
(reversible) (No2) | 3.1584e-07 prot_Q9Y3D8 [extracellular] + pmet_HMR_4002_REV [cytosol] => 2 ADP [cytosol] | several | - | AK6 | -
(reversible) (No3) | 3.1584e-07 prot_P00568 [extracellular] + pmet_HMR_4002_REV [cytosol] => 2 ADP [cytosol] | several | - | AK1 | -
(reversible) (No4) | 3.1584e-07 prot_Q96M32 [extracellular] + pmet_HMR_4002_REV [cytosol] => 2 ADP [cytosol] | several | - | AK7 | -
(reversible) (No5) | 2.3742e-06 prot_Q9UIJ7 [extracellular] + pmet_HMR_4002_REV [cytosol] => 2 ADP [cytosol] | several | - | AK3 | -
(reversible) (No6) | 3.1584e-07 prot_Q9Y6K8 [extracellular] + pmet_HMR_4002_REV [cytosol] => 2 ADP [cytosol] | several | - | AK5 | -
(reversible) (No7) | 1.0522e-06 prot_Q5TCS8 [extracellular] + pmet_HMR_4002_REV [cytosol] => 2 ADP [cytosol] | several | - | AK9 | -
(reversible) (No8) | 1.0522e-06 prot_P27144 [extracellular] + pmet_HMR_4002_REV [cytosol] => 2 ADP [cytosol] | several | - | AK4 | -
(reversible) (No9) | 3.1584e-07 prot_Q96MA6 [extracellular] + pmet_HMR_4002_REV [cytosol] => 2 ADP [cytosol] | several | - | AK8 | -
(reversible) (arm) | AMP + ATP => pmet_HMR_4004_REV | mitochondria | - | AK2 or AK6 or AK1 or AK7 or AK3 or AK5 or AK9 or AK4 or AK8 or TAF9 or ENSG00000276463 or ENSG00000279247 | -
(reversible) (No1) | 3.1584e-07 prot_P54819 [extracellular] + pmet_HMR_4004_REV [mitochondria] => 2 ADP [mitochondria] | several | - | AK2 | -
(reversible) (No2) | 3.1584e-07 prot_Q9Y3D8 [extracellular] + pmet_HMR_4004_REV [mitochondria] => 2 ADP [mitochondria] | several | - | AK6 | -
(reversible) (No3) | 3.1584e-07 prot_P00568 [extracellular] + pmet_HMR_4004_REV [mitochondria] => 2 ADP [mitochondria] | several | - | AK1 | -
(reversible) (No4) | 3.1584e-07 prot_Q96M32 [extracellular] + pmet_HMR_4004_REV [mitochondria] => 2 ADP [mitochondria] | several | - | AK7 | -
(reversible) (No5) | 2.3742e-06 prot_Q9UIJ7 [extracellular] + pmet_HMR_4004_REV [mitochondria] => 2 ADP [mitochondria] | several | - | AK3 | -
(reversible) (No6) | 3.1584e-07 prot_Q9Y6K8 [extracellular] + pmet_HMR_4004_REV [mitochondria] => 2 ADP [mitochondria] | several | - | AK5 | -
(reversible) (No7) | 1.0522e-06 prot_Q5TCS8 [extracellular] + pmet_HMR_4004_REV [mitochondria] => 2 ADP [mitochondria] | several | - | AK9 | -
(reversible) (No8) | 1.0522e-06 prot_P27144 [extracellular] + pmet_HMR_4004_REV [mitochondria] => 2 ADP [mitochondria] | several | - | AK4 | -
(reversible) (No9) | 3.1584e-07 prot_Q96MA6 [extracellular] + pmet_HMR_4004_REV [mitochondria] => 2 ADP [mitochondria] | several | - | AK8 | -
(reversible) (arm) | ATP + GDP => pmet_HMR_4016_REV | cytosol | - | NME1-NME2 or NME3 or NME4 or NME5 or NME7 or NME6 or NME1 or NME2 | -
(reversible) (No1) | 1.0522e-06 prot_Q13232 [extracellular] + pmet_HMR_4016_REV [cytosol] => ADP [cytosol] + GTP [cytosol] | several | - | NME3 | -
(reversible) (No2) | 1.0522e-06 prot_O00746 [extracellular] + pmet_HMR_4016_REV [cytosol] => ADP [cytosol] + GTP [cytosol] | several | - | NME4 | -
(reversible) (No3) | 1.0522e-06 prot_P56597 [extracellular] + pmet_HMR_4016_REV [cytosol] => ADP [cytosol] + GTP [cytosol] | several | - | NME5 | -
(reversible) (No4) | 1.0522e-06 prot_Q9Y5B8 [extracellular] + pmet_HMR_4016_REV [cytosol] => ADP [cytosol] + GTP [cytosol] | several | - | NME7 | -
(reversible) (No5) | 1.0522e-06 prot_O75414 [extracellular] + pmet_HMR_4016_REV [cytosol] => ADP [cytosol] + GTP [cytosol] | several | - | NME6 | -
(reversible) (No6) | 1.0522e-06 prot_P15531 [extracellular] + pmet_HMR_4016_REV [cytosol] => ADP [cytosol] + GTP [cytosol] | several | - | NME1 | -
(reversible) (No7) | 1.0522e-06 prot_P22392 [extracellular] + pmet_HMR_4016_REV [cytosol] => ADP [cytosol] + GTP [cytosol] | several | - | NME2 | -
(reversible) (arm) | ATP + GDP => pmet_HMR_4018_REV | mitochondria | - | NME1-NME2 or NME3 or NME4 or NME5 or NME7 or NME6 or NME1 or NME2 | -
(reversible) (No1) | 1.0522e-06 prot_Q13232 [extracellular] + pmet_HMR_4018_REV [mitochondria] => ADP [mitochondria] + GTP [mitochondria] | several | - | NME3 | -
(reversible) (No2) | 1.0522e-06 prot_O00746 [extracellular] + pmet_HMR_4018_REV [mitochondria] => ADP [mitochondria] + GTP [mitochondria] | several | - | NME4 | -
(reversible) (No3) | 1.0522e-06 prot_P56597 [extracellular] + pmet_HMR_4018_REV [mitochondria] => ADP [mitochondria] + GTP [mitochondria] | several | - | NME5 | -
(reversible) (No4) | 1.0522e-06 prot_Q9Y5B8 [extracellular] + pmet_HMR_4018_REV [mitochondria] => ADP [mitochondria] + GTP [mitochondria] | several | - | NME7 | -
(reversible) (No5) | 1.0522e-06 prot_O75414 [extracellular] + pmet_HMR_4018_REV [mitochondria] => ADP [mitochondria] + GTP [mitochondria] | several | - | NME6 | -
(reversible) (No6) | 1.0522e-06 prot_P15531 [extracellular] + pmet_HMR_4018_REV [mitochondria] => ADP [mitochondria] + GTP [mitochondria] | several | - | NME1 | -
(reversible) (No7) | 1.0522e-06 prot_P22392 [extracellular] + pmet_HMR_4018_REV [mitochondria] => ADP [mitochondria] + GTP [mitochondria] | several | - | NME2 | -
(arm) | glucose + ITP => pmet_HMR_4486 | cytosol | - | HKDC1 or HK1 or HK2 or HK3 | -
(No1) | 2.7503e-06 prot_Q2TB90 [extracellular] + pmet_HMR_4486 [cytosol] => glucose-6-phosphate [cytosol] + H+ [cytosol] + IDP [cytosol] | several | - | HKDC1 | -
(reversible) (arm) | ATP + IDP => pmet_HMR_4291_REV | cytosol | - | NME1-NME2 or NME3 or NME4 or NME5 or NME7 or NME6 or NME1 or NME2 | -
(reversible) (No1) | 1.0522e-06 prot_Q13232 [extracellular] + pmet_HMR_4291_REV [cytosol] => ADP [cytosol] + ITP [cytosol] | several | - | NME3 | -
(arm) | fructose + ITP => pmet_HMR_4488 | cytosol | - | HKDC1 or HK1 or HK2 or HK3 | -
(No1) | 2.7503e-06 prot_Q2TB90 [extracellular] + pmet_HMR_4488 [cytosol] => fructose-6-phosphate [cytosol] + H+ [cytosol] + IDP [cytosol] | several | - | HKDC1 | -
(No2) | 2.7503e-06 prot_P19367 [extracellular] + pmet_HMR_4488 [cytosol] => fructose-6-phosphate [cytosol] + H+ [cytosol] + IDP [cytosol] | several | - | HK1 | -
(No3) | 2.7503e-06 prot_P52789 [extracellular] + pmet_HMR_4488 [cytosol] => fructose-6-phosphate [cytosol] + H+ [cytosol] + IDP [cytosol] | several | - | HK2 | -
(No4) | 2.7503e-06 prot_P52790 [extracellular] + pmet_HMR_4488 [cytosol] => fructose-6-phosphate [cytosol] + H+ [cytosol] + IDP [cytosol] | several | - | HK3 | -
(arm) | ITP + mannose => pmet_HMR_4492 | cytosol | - | HKDC1 or HK1 or HK2 or HK3 | -
(No1) | 2.7503e-06 prot_Q2TB90 [extracellular] + pmet_HMR_4492 [cytosol] => H+ [cytosol] + IDP [cytosol] + mannose-6-phosphate [cytosol] | several | - | HKDC1 | -
(No2) | 2.7503e-06 prot_P19367 [extracellular] + pmet_HMR_4492 [cytosol] => H+ [cytosol] + IDP [cytosol] + mannose-6-phosphate [cytosol] | several | - | HK1 | -
(No3) | 2.7503e-06 prot_P52789 [extracellular] + pmet_HMR_4492 [cytosol] => H+ [cytosol] + IDP [cytosol] + mannose-6-phosphate [cytosol] | several | - | HK2 | -
(No4) | 2.7503e-06 prot_P52790 [extracellular] + pmet_HMR_4492 [cytosol] => H+ [cytosol] + IDP [cytosol] + mannose-6-phosphate [cytosol] | several | - | HK3 | -
(arm) | glucosamine + ITP => pmet_HMR_4495 | cytosol | - | HKDC1 or HK1 or HK2 or HK3 | -
(No1) | 2.7503e-06 prot_Q2TB90 [extracellular] + pmet_HMR_4495 [cytosol] => glucosamine-6-phosphate [cytosol] + H+ [cytosol] + IDP [cytosol] | several | - | HKDC1 | -
(No2) | 2.7503e-06 prot_P19367 [extracellular] + pmet_HMR_4495 [cytosol] => glucosamine-6-phosphate [cytosol] + H+ [cytosol] + IDP [cytosol] | several | - | HK1 | -
(No3) | 2.7503e-06 prot_P52789 [extracellular] + pmet_HMR_4495 [cytosol] => glucosamine-6-phosphate [cytosol] + H+ [cytosol] + IDP [cytosol] | several | - | HK2 | -
(No4) | 2.7503e-06 prot_P52790 [extracellular] + pmet_HMR_4495 [cytosol] => glucosamine-6-phosphate [cytosol] + H+ [cytosol] + IDP [cytosol] | several | - | HK3 | -
(arm) | ADP + ITP => pmet_HMR_4291 | cytosol | - | NME1-NME2 or NME3 or NME4 or NME5 or NME7 or NME6 or NME1 or NME2 | -
(No1) | 1.9841e-07 prot_Q13232 [extracellular] + pmet_HMR_4291 [cytosol] => ATP [cytosol] + IDP [cytosol] | several | - | NME3 | -
(No2) | 1.9841e-07 prot_O00746 [extracellular] + pmet_HMR_4291 [cytosol] => ATP [cytosol] + IDP [cytosol] | several | - | NME4 | -
(No3) | 1.9841e-07 prot_P56597 [extracellular] + pmet_HMR_4291 [cytosol] => ATP [cytosol] + IDP [cytosol] | several | - | NME5 | -
(No4) | 1.9841e-07 prot_Q9Y5B8 [extracellular] + pmet_HMR_4291 [cytosol] => ATP [cytosol] + IDP [cytosol] | several | - | NME7 | -
(No5) | 1.9841e-07 prot_O75414 [extracellular] + pmet_HMR_4291 [cytosol] => ATP [cytosol] + IDP [cytosol] | several | - | NME6 | -
(No6) | 1.9841e-07 prot_P15531 [extracellular] + pmet_HMR_4291 [cytosol] => ATP [cytosol] + IDP [cytosol] | several | - | NME1 | -
(No7) | 1.9841e-07 prot_P22392 [extracellular] + pmet_HMR_4291 [cytosol] => ATP [cytosol] + IDP [cytosol] | several | - | NME2 | -
(reversible) (No2) | 1.0522e-06 prot_O00746 [extracellular] + pmet_HMR_4291_REV [cytosol] => ADP [cytosol] + ITP [cytosol] | several | - | NME4 | -
(reversible) (No3) | 1.0522e-06 prot_P56597 [extracellular] + pmet_HMR_4291_REV [cytosol] => ADP [cytosol] + ITP [cytosol] | several | - | NME5 | -
(reversible) (No4) | 1.0522e-06 prot_Q9Y5B8 [extracellular] + pmet_HMR_4291_REV [cytosol] => ADP [cytosol] + ITP [cytosol] | several | - | NME7 | -
(reversible) (No5) | 1.0522e-06 prot_O75414 [extracellular] + pmet_HMR_4291_REV [cytosol] => ADP [cytosol] + ITP [cytosol] | several | - | NME6 | -
(reversible) (No6) | 1.0522e-06 prot_P15531 [extracellular] + pmet_HMR_4291_REV [cytosol] => ADP [cytosol] + ITP [cytosol] | several | - | NME1 | -
(reversible) (No7) | 1.0522e-06 prot_P22392 [extracellular] + pmet_HMR_4291_REV [cytosol] => ADP [cytosol] + ITP [cytosol] | several | - | NME2 | -
(No2) | 2.7503e-06 prot_P19367 [extracellular] + pmet_HMR_4486 [cytosol] => glucose-6-phosphate [cytosol] + H+ [cytosol] + IDP [cytosol] | several | - | HK1 | -
(No3) | 2.7503e-06 prot_P52789 [extracellular] + pmet_HMR_4486 [cytosol] => glucose-6-phosphate [cytosol] + H+ [cytosol] + IDP [cytosol] | several | - | HK2 | -
(No4) | 2.7503e-06 prot_P52790 [extracellular] + pmet_HMR_4486 [cytosol] => glucose-6-phosphate [cytosol] + H+ [cytosol] + IDP [cytosol] | several | - | HK3 | -
(arm) | H2O2 + urate => pmet_HMR_6603 | extracellular | - | PRDX6 or EPX or PXDN or PXDNL or LPO | -
(No1) | 2.9026e-07 prot_P30041 + pmet_HMR_6603 => alloxan + 2 H+ + urea | extracellular | - | PRDX6 | -
(reversible) (arm) | alloxan + 2 H+ + urea => pmet_HMR_6603_REV | extracellular | - | PRDX6 or EPX or PXDN or PXDNL or LPO | -
(reversible) (No1) | 1.3275e-08 prot_P30041 + pmet_HMR_6603_REV => H2O2 + urate | extracellular | - | PRDX6 | -
(reversible) (No2) | 2.0425e-05 prot_P11678 + pmet_HMR_6603_REV => H2O2 + urate | extracellular | - | EPX | -
(reversible) (No3) | 2.0425e-05 prot_Q92626 + pmet_HMR_6603_REV => H2O2 + urate | extracellular | - | PXDN | -
(reversible) (No4) | 2.0425e-05 prot_A1KZ92 + pmet_HMR_6603_REV => H2O2 + urate | extracellular | - | PXDNL | -
(reversible) (No5) | 2.0425e-05 prot_P22079 + pmet_HMR_6603_REV => H2O2 + urate | extracellular | - | LPO | -
(No2) | 4.5314e-05 prot_P11678 + pmet_HMR_6603 => alloxan + 2 H+ + urea | extracellular | - | EPX | -
(No3) | 4.5314e-05 prot_Q92626 + pmet_HMR_6603 => alloxan + 2 H+ + urea | extracellular | - | PXDN | -
(No4) | 4.5314e-05 prot_A1KZ92 + pmet_HMR_6603 => alloxan + 2 H+ + urea | extracellular | - | PXDNL | -
(No5) | 4.5314e-05 prot_P22079 + pmet_HMR_6603 => alloxan + 2 H+ + urea | extracellular | - | LPO | -